De Novo Triacylglycerol Biosynthesis TG(16:1(9Z)/16:1(9Z)/20:0) (SMP0096003, PW097026)

Organism: Drosophila melanogaster
Category: Metabolic

Summary:
A triglyceride (TG, triacylglycerol, TAG, or triacylglyceride) is an ester derived from glycerol and three fatty acids. Triglycerides are the main constituents of body fat in humans and other animals, as well as vegetable fat (Wikipedia). De novo biosynthesis of triglycerides is also known as the phosphatidic acid pathway. All membrane-localized enzymes are coloured dark green in the image. First, dihydroxyacetone phosphate (or glycerone phosphate) from glycolysis is used by the cytoplasmic enzyme glycerol-3-phosphate dehydrogenase [NAD(+)] to synthesize sn-glycerol 3-phosphate. Second, the mitochondrial outer membrane enzyme glycerol-3-phosphate acyltransferase esterifies an acyl-group to the sn-1 position of sn-glycerol 3-phosphate to form 1-acyl-sn-glycerol 3-phosphate (lysophosphatidic acid or LPA). The next three steps are localized to the endoplasmic reticulum membrane. The enzyme 1-acyl-sn-glycerol-3-phosphate acyltransferase converts LPA into phosphatidic acid (1,2-diacyl-sn-glycerol 3-phosphate) by esterifying an acyl-group to the sn-2 position of the glycerol backbone. Next, phosphatidate phosphatase catalyzes the conversion of phosphatidic acid into diacylglycerol. Last, the enzyme diacylglycerol O-acyltransferase synthesizes triacylglycerol from diacylglycerol and a fatty acyl-CoA.

Reactions:
1. NADH + Dihydroxyacetone phosphate + Hydrogen Ion => NAD + Glycerol 3-phosphate; enzyme: Glycerol-3-phosphate dehydrogenase [NAD(+)], cytoplasmic (Gpdh)
2. Palmitoleyl-CoA + Glycerol 3-phosphate => Coenzyme A + LPA(16:1(9Z)/0:0); enzyme: BcDNA.GH07066 (mino)
3. Transport: LPA(16:1(9Z)/0:0) [Mitochondrial Outer Membrane] => LPA(16:1(9Z)/0:0) [Endoplasmic Reticulum Membrane]
4. LPA(16:1(9Z)/0:0) + Palmitoleyl-CoA => Coenzyme A + PA(16:1(9Z)/16:1(9Z)); enzyme: 1-acyl-sn-glycerol-3-phosphate acyltransferase (Agpat1)
5. Water + PA(16:1(9Z)/16:1(9Z)) => DG(16:1(9Z)/16:1(9Z)/0:0) + Phosphate; enzyme: Phosphatidate phosphatase (wun)
6. DG(16:1(9Z)/16:1(9Z)/0:0) + Eicosanoyl-CoA => Coenzyme A + TG(16:1(9Z)/16:1(9Z)/20:0)[iso3]; enzyme: O-acyltransferase (CG8112)

Linked pathways:
Glycolysis via Dihydroxyacetone phosphate

Proteins:
Putative phosphatidate phosphatase (wun, Q9V576); BcDNA.GH07066 (mino, Q9Y137); O-acyltransferase (CG8112, Q8MYW9); 1-acyl-sn-glycerol-3-phosphate acyltransferase (Agpat1, Q9VYJ4); Glycerol-3-phosphate dehydrogenase [NAD(+)], cytoplasmic (Gpdh, Q9VML0)

Metabolites:
Coenzyme A; DG(16:1(9Z)/16:1(9Z)/0:0); Dihydroxyacetone phosphate; Eicosanoyl-CoA; Glycerol 3-phosphate; Hydrogen Ion; LPA(16:1(9Z)/0:0); NAD; NADH; PA(16:1(9Z)/16:1(9Z)); Palmitoleyl-CoA; Phosphate; TG(16:1(9Z)/16:1(9Z)/20:0)[iso3]; Water